Valine, leucine and isoleucine biosynthesis in an organism or community that the file does not name
Subsystem of gapfilled_cpd02229_c0 (C-CoMP-STC/GEM-mit1002), a genome-scale metabolic model of an organism or community that the file does not name. It holds 15 reactions and 10 genes.
The model file names no subsystems; reactions are grouped by the subsystem or pathway that their identifiers have in BiGG, VMH, KEGG or MetaCyc, so a group may be only a fragment of its pathway.

reaction | equation | compartment | EC | gene rule | PMID
rxn03435_c0: (R)-2,3-Dihydroxy-3-methylpentanoate:NADP+ oxidoreductase (isomerizing) | NADP + 2,3-Dihydroxy-3-methylvalerate <=> NADPH + H+ + (R)-3-Hydroxy-3-methyl-2-oxopentanoate | cytosol | 1.1.1.86 | 3924 | -
rxn00904_c0: L-Valine:pyruvate aminotransferase | Pyruvate + L-Valine <=> L-Alanine + 3-Methyl-2-oxobutanoate | cytosol | 2.6.1.66 | 2260 | -
rxn00902_c0: acetyl-CoA:3-methyl-2-oxobutanoate C-acetyltransferase (thioester-hydrolysing, carboxymethyl-forming) | H2O + Acetyl-CoA + 3-Methyl-2-oxobutanoate => CoA + H+ + 2-Isopropylmalate | cytosol | 2.3.3.13, 4.1.3.12 | 925 | -
rxn02789_c0: 2-Isopropylmalate hydro-lyase | 2-Isopropylmalate <=> H2O + 2-Isopropylmaleate | cytosol | 4.2.1.33 | (922 and 923) or 923 or 922 | -
rxn02811_c0: 3-Isopropylmalate hydro-lyase | 3-Isopropylmalate <=> H2O + 2-Isopropylmaleate | cytosol | 4.2.1.33 | (922 and 923) or 923 or 922 | -
rxn03062_c0: 3-Isopropylmalate:NAD+ oxidoreductase | NAD + 3-Isopropylmalate <=> NADH + H+ + 2-isopropyl-3-oxosuccinate | cytosol | 1.1.1.85 | 924 | -
rxn01208_c0: 2-Oxo-4-methyl-3-carboxypentanoate decarboxylation | H+ + 2-isopropyl-3-oxosuccinate => CO2 + 4MOP | cytosol | - | - | -
rxn01573_c0: L-Isoleucine:NAD+ oxidoreductase(deaminating) | H2O + NAD + L-Isoleucine <=> NADH + NH3 + H+ + 3MOP | cytosol | 1.4.1.9 | 1120 | -
rxn03437_c0: (R)-2,3-Dihydroxy-3-methylpentanoate hydro-lyase | 2,3-Dihydroxy-3-methylvalerate => H2O + 3MOP | cytosol | 4.2.1.9 | 3920 | -
rxn00735_c0: (2R,3S)-3-methylmalate:NAD+ oxidoreductase | NADH + CO2 + 2-Oxobutyrate <=> NAD + D-erythro-3-Methylmalate | cytosol | 1.1.1.85 | 924 | -
rxn03068_c0: (R)-2,3-Dihydroxy-3-methylbutanoate:NADP+ oxidoreductase (isomerizing) | NADP + 2,3-Dihydroxy-isovalerate <=> NADPH + H+ + 2-Oxo-3-hydroxyisovalerate | cytosol | 1.1.1.86 | 3924 | -
rxn08043_c0: pyruvate:2-oxobutanoate acetaldehydetransferase (decarboxylating) | Pyruvate + H+ + 2-Oxobutyrate => CO2 + 2-Aceto-2-hydroxybutanoate | cytosol | 2.2.1.6 | 487 or 488 | -
rxn15021_c0: pyruvate:pyruvate acetaldehydetransferase (decarboxylating) | 2 Pyruvate + H+ => CO2 + (2S)-2-hydroxy-2-methyl-3-oxobutanoate | cytosol | 2.2.1.6, 4.1.3.18 | - | -
rxn05109_c0: rxn05109 | H2O + Pyruvate + Acetyl-CoA => CoA + H+ + D-Citramalate | cytosol | 2.3.1.182 | - | -
rxn02749_c0: (R)-2-Methylmalate hydro-lyase | D-Citramalate <=> H2O + Citraconate | cytosol | 4.2.1.35 | - | -